akk_GCF_018847135.1 (Zhangjyfree/fast-mic-manuscript): pyridoxal 5'-phosphate salvage I
Organism: an organism or community that the file does not name
5 reactions and 1 gene.

- H2O + O2 + Pyridoxamine phosphate => H2O2 + NH3 + Pyridoxal phosphate in the cytosol. Pyridoxamine-5'-phosphate:oxygen oxidoreductase (deaminating) (EC 1.4.3.5), encoded by NZ_CP072025_1_1394.
- NAD + Pyridoxine phosphate <=> H+ + NADH + Pyridoxal phosphate in the cytosol. pyridoxine 5'-phosphate oxidase (anaerboic (EC 1.4.3.5), encoded by NZ_CP072025_1_1394.
- O2 + Pyridoxine phosphate => H2O2 + Pyridoxal phosphate in the cytosol. Pyridoxine 5-phosphate:oxygen oxidoreductase (deaminating) (EC 1.4.3.5), encoded by NZ_CP072025_1_1394.
- H2O + O2 + PM => H2O2 + NH3 + Pyridoxal in the cytosol. Pyridoxamine:oxygen oxidoreductase (deaminating) (EC 1.4.3.5), encoded by NZ_CP072025_1_1394.
- O2 + Pyridoxol => H2O2 + Pyridoxal in the cytosol. Pyridoxine:oxygen oxidoreductase (deaminating) (EC 1.4.3.5), encoded by NZ_CP072025_1_1394.